bin_003 (David-Lee86/min-com-choc): UMP biosynthesis I
Organism: an organism or community that the file does not name
6 reactions and 9 genes.

1. Carbon-dioxide:L-glutamine amido-ligase (ADP-forming, (CARBPSYN-RXN)
   2 ATP + L-glutamine + hydrogencarbonate + H2O → L-glutamate + carbamoyl phosphate + 2 ADP + phosphate + 2 H+  (cytosol)
   Genes: (bin_003_contig4_23956_25131_+) or (bin_003_contig4_25145_28369_+)

2. Carbamoyl-phosphate:L-aspartate carbamoyltransferase (ASPCARBTRANS-RXN)
   L-aspartate + carbamoyl phosphate → H+ + N-carbamoyl-L-aspartate + phosphate  (cytosol)
   Genes: (bin_003_contig5_90527_90991_+) or (bin_003_contig5_89581_90516_+)

3. (S)-Dihydroorotate amidohydrolase (DIHYDROOROT-RXN)
   H+ + N-carbamoyl-L-aspartate → (S)-dihydroorotate + H2O  (cytosol)
   Genes: (bin_003_contig13_94270_95403_+) or (bin_003_contig12_251272_252318_+)

4. dihydoorotic acid dehydrogenase (quinone8) (DIHYDROOROTATE-DEHYDROGENASE-RXN)
   an electron-transfer quinone + (S)-dihydroorotate → an electron-transfer quinol + orotate  (cytosol)
   Genes: bin_003_contig12_344029_345039_-

5. Orotidine-5'-phosphate:pyrophosphate phosphoribosyltransferase (OROPRIBTRANS-RXN)
   5-phospho-α-D-ribose 1-diphosphate + orotate → orotidine 5'-phosphate + diphosphate  (cytosol)
   Genes: bin_003_contig2_51856_52497_+

6. Orotidine-5'-phosphate carboxy-lyase (OROTPDECARB-RXN)
   H+ + orotidine 5'-phosphate → CO2 + UMP  (cytosol)
   Genes: bin_003_contig3_47540_48247_-

Genes: bin_003_contig3_47540_48247_-, bin_003_contig5_90527_90991_+, bin_003_contig5_89581_90516_+, bin_003_contig2_51856_52497_+, bin_003_contig12_344029_345039_-, bin_003_contig4_23956_25131_+, bin_003_contig4_25145_28369_+, bin_003_contig13_94270_95403_+, bin_003_contig12_251272_252318_+